KBase model GCF_001687565.2: genome-scale metabolic model of Planococcus antarcticus DSM 14505

The model has 1255 reactions, 1103 metabolites and 888 genes. Metabolites by compartment: cytosol 1001, extracellular space 102.
The model file names no subsystems; reactions are grouped by the subsystem or pathway that their identifiers have in BiGG, VMH, KEGG or MetaCyc, so a group may be only a fragment of its pathway.

Subsystems (reactions, genes):
- Reactions with no subsystem: 260, 219
- Exchange and demand reactions: 104, 0
- Glycerophospholipid metabolism: 99, 23
- Transport: 68, 101
- Pyrimidine metabolism: 54, 37
- Purine metabolism: 53, 38
- Fatty acid biosynthesis: 35, 27
- Transport, Inner Membrane: 34, 57
- Porphyrin and chlorophyll metabolism: 28, 21
- Glycine, serine and threonine metabolism: 26, 38
- Cysteine and methionine metabolism: 25, 30
- Arginine and proline metabolism: 22, 26
- Valine, leucine and isoleucine degradation: 21, 20
- Pentose phosphate pathway: 20, 24
- Phenylalanine, tyrosine and tryptophan biosynthesis: 19, 19
- Glycolysis / Gluconeogenesis: 18, 31
- Fatty acid elongation: 17, 8
- Ubiquinone and other terpenoid-quinone biosynthesis: 15, 10
- Alanine, aspartate and glutamate metabolism: 14, 18
- Folate biosynthesis: 13, 11
- Terpenoid backbone biosynthesis: 13, 10
- Nicotinate and nicotinamide metabolism: 12, 11
- Citrate cycle (TCA cycle): 11, 11
- Glyoxylate and dicarboxylate metabolism: 11, 20
- Pantothenate and CoA biosynthesis: 11, 12
- Histidine metabolism: 11, 15
- Amino sugar and nucleotide sugar metabolism: 10, 11
- Lysine biosynthesis: 9, 9
- Riboflavin metabolism: 9, 5
- Valine, leucine and isoleucine biosynthesis: 9, 8
- Galactose metabolism: 9, 9
- Inorganic Ion Transport and Metabolism: 8, 22
- Oxidative Phosphorylation: 8, 14
- Thiamine metabolism: 8, 7
- One carbon pool by folate: 8, 6
- Peptidoglycan biosynthesis: 7, 5
- Fructose and mannose metabolism: 7, 7
- Alternate Carbon Metabolism: 7, 4
- Starch and sucrose metabolism: 6, 9
- Vitamin B6 metabolism: 5, 8
- Streptomycin biosynthesis: 5, 9
- Pyruvate metabolism: 4, 5
- Methane metabolism: 4, 7
- Transport, extracellular: 4, 3
- Tryptophan metabolism: 4, 4
- Glycerolipid metabolism: 4, 12
- Cofactor and Prosthetic Group Biosynthesis: 4, 8
- beta-Alanine metabolism: 4, 10
- Propanoate metabolism: 4, 2
- Benzoate degradation: 3, 5
- Lysine degradation: 3, 7
- Phenylalanine metabolism: 3, 4
- Fatty Acid Degradation: 3, 8
- D-Alanine metabolism: 3, 2
- Nitrogen metabolism: 3, 3
- Citric Acid Cycle: 3, 5
- Butanoate metabolism: 3, 9
- D-Glutamine and D-glutamate metabolism: 3, 3
- Synthesis and degradation of ketone bodies: 3, 4
- glycerol-3-phosphate to cytochrome bo oxidase electron transfer: 2, 1
- Transport, Vacuolar: 2, 2
- Inositol phosphate metabolism: 2, 1
- Carbon fixation in photosynthetic organisms: 2, 3
- Aminobenzoate degradation: 2, 3
- Pentose and glucuronate interconversions: 2, 7
- superpathway of chorismate metabolism: 2, 2
- Glutathione metabolism: 2, 5
- aerobic respiration I (cytochrome c): 2, 6
- long-chain fatty acid activation: 2, 7
- Valine, leucine, and isoleucine metabolism: 2, 2
- Biosynthesis of siderophore group nonribosomal peptides: 1, 1
- S-adenosyl-L-methionine cycle I: 1, 1
- (aminomethyl)phosphonate degradation: 1, 2
- Methionine Metabolism: 1, 1
- Cysteine Metabolism: 1, 2
- Amino acids and related molecules: 1, 1
- spermine and spermidine degradation I: 1, 1
- Purine and Pyrimidine Biosynthesis: 1, 2
- poly(ribitol phosphate) wall teichoic acid biosynthesis I (B. subtilis): 1, 1
- Cyanoamino acid metabolism: 1, 1
- glycerol degradation I: 1, 1
- Butirosin and neomycin biosynthesis: 1, 1
- Teichoic acid biosynthesis: 1, 2
- superpathway of phospholipid biosynthesis I (bacteria): 1, 4
- Peptidoglycan Metabolism: 1, 1
- Lipoic acid metabolism: 1, 1
- superoxide radicals degradation: 1, 2
- TCA cycle VII (acetate-producers): 1, 1
- rubber biosynthesis: 1, 1
- Alanine and Aspartate Metabolism: 1, 1
- heterolactic fermentation: 1, 2
- ATP biosynthesis: 1, 6
- acetoin degradation: 1, 4
- ophiobolin F biosynthesis: 1, 2
- enterobacterial common antigen biosynthesis: 1, 1
- Quinone Biosynthesis: 1, 2
- Selenocompound metabolism: 1, 2
- L-methionine salvage from L-homocysteine: 1, 1
- Methionine and cysteine metabolism: 1, 2
- Carbon fixation pathways in prokaryotes: 1, 4
- superpathway of cytosolic glycolysis (plants), pyruvate dehydrogenase and TCA cycle: 1, 2
- Channel-type facilitator: 1, 4
- Styrene degradation: 1, 1
- Nucleotide Metabolism: 1, 1
- arsenic detoxification (mammals): 1, 1
- superpathway of histidine, purine, and pyrimidine biosynthesis: 1, 2
- Transport, Outer Membrane Porin: 1, 3
- Sulfur metabolism: 1, 1
- sedoheptulose bisphosphate bypass: 1, 1
- Fatty acid activation: 1, 7
- L-lysine biosynthesis I: 1, 0
- Fatty acid synthesis: 1, 0

Biomass reaction GramPositiveBiomass auto biomass: 41.2914 ATP + 0.00793966 NAD + 0.00793966 NADP + 0.00793966 CoA + 0.00793966 FAD + 0.00793966 Pyridoxal phosphate + 0.00793966 S-Adenosyl-L-methionine + 0.261005 L-Glutamate + 0.00793966 Heme + 0.00793966 Mn2+ + 0.409331 Glycine + 0.00793966 Zn2+ + 0.267561 L-Alanine + 0.0424026 GTP + 0.323695 L-Lysine + 0.148326 L-Aspartate + 0.00793966 GSH + 0.00793966 Sulfate + 0.193398 L-Arginine + 0.0261242 CTP + 0.261005 L-Glutamine + 0.216753 L-Serine + 0.00793966 TPP + 0.00793966 Cu2+ + 0.113498 L-Methionine + 0.0282247 UTP + 0.00793966 Ca2+ + 0.0544956 L-Tryptophan + 0.176189 L-Phenylalanine + 41.257 H+ + 0.11104 L-Tyrosine + 0.056954 L-Cysteine + 0.00793966 Tetrahydrofolate + 0.00793966 Cl- + 0.34746 L-Leucine + 0.0152652 dATP + 0.00793966 Putrescine + 0.0819482 L-Histidine + 0.161028 L-Proline + 0.148326 L-Asparagine + 0.00793966 Co2+ + 0.307716 L-Valine + 0.186842 L-Threonine + 0.00793966 Calomide + 0.00793966 10-Formyltetrahydrofolate + 0.00793966 K+ + 0.00793966 Riboflavin + 0.0116101 dGTP + 0.00793966 Mg + 0.00793966 Spermidine + 0.270429 L-Isoleucine + 0.00793966 5-Methyltetrahydrofolate + 0.0116101 dCTP + 0.0152652 TTP + 0.00793966 Siroheme + 0.00180606 Bactoprenyl diphosphate + 0.00793966 Fe2+ + 0.00793966 fe3 + 0.00180606 tcam + 0.00793966 ACP + 0.00793966 2-Demethylmenaquinone 8 + 0.00793966 Menaquinone 8 + 0.00858713 phosphatidylethanolamine dioctadecanoyl + 0.00858713 Phosphatidylglycerol dioctadecanoyl + 0.00793966 Ubiquinone-8 + 0.00180606 Peptidoglycan polymer (n subunits) + 0.00180606 glycerol teichoic acid (n=45), linked, unsubstituted + 0.00180606 glycerol teichoic acid (n=45), linked, D-ala substituted + 0.00180606 glycerol teichoic acid (n=45), linked, glucose substituted + 0.00858713 Diisoheptadecanoylphosphatidylethanolamine + 0.00858713 Dianteisoheptadecanoylphosphatidylethanolamine + 0.00858713 Diisoheptadecanoylphosphatidylglycerol + 0.00858713 Dianteisoheptadecanoylphosphatidylglycerol + 0.00180606 Stearoyllipoteichoic acid (n=24), linked, unsubstituted + 0.00180606 Isoheptadecanoyllipoteichoic acid (n=24), linked, unsubstituted + 0.00180606 Anteisoheptadecanoyllipoteichoic acid (n=24), linked, unsubstituted + 0.00180606 Stearoyllipoteichoic acid (n=24), linked, glucose substituted + 0.00180606 Isoheptadecanoyllipoteichoic acid (n=24), linked, glucose substituted + 0.00180606 Anteisoheptadecanoyllipoteichoic acid (n=24), linked, glucose substituted + 0.00180606 Stearoyllipoteichoic acid (n=24), linked, N-acetyl-D-glucosamine + 0.00180606 Isoheptadecanoyllipoteichoic acid (n=24), linked, N-acetyl-D-glucosamine + 0.00180606 Anteisoheptadecanoyllipoteichoic acid (n=24), linked, N-acetyl-D-glucosamine + 0.00180606 Stearoyllipoteichoic acid (n=24), linked, D-alanine substituted + 0.00180606 Isoheptadecanoyllipoteichoic acid (n=24), linked, D-alanine substituted + 0.00180606 Anteisoheptadecanoyllipoteichoic acid (n=24), linked, D-alanine substituted + 0.00858713 Stearoylcardiolipin (B. subtilis) + 0.00858713 Isoheptadecanoylcardiolipin (B. subtilis) + 0.00858713 Anteisoheptadecanoylcardiolipin (B. subtilis) + Protein biosynthesis + DNA replication + RNA transcription => 45.354 H2O + 41.257 ADP + 41.2491 Phosphate + 0.184897 PPi + 0.00793966 Dimethylbenzimidazole + 0.00793966 Cobinamide + Biomass + 0.00793966 apo-ACP + 0.00722423 Peptidoglycan polymer (n-1 subunits)